A KEGG organism pathway
Organism: Streptomyces gilvosporeus (Prokaryotes > Bacteria > Actinomycetota > Streptomyces)
Projected from a reference pathway through KEGG orthologs, so not all of it need apply to this organism.

[Reaction sequence 1]
Step 1: D-Fructose 6-phosphate => D-Glucosamine 6-phosphate. L-Glutamine + D-Fructose 6-phosphate <=> L-Glutamate + D-Glucosamine 6-phosphate (R00768, EC 2.6.1.16). Catalysed by glutamine---fructose-6-phosphate transaminase (isomerizing): B1H19_03045, B1H19_04090, B1H19_15660, B1H19_18365.
Step 2: D-Glucosamine 6-phosphate => alpha-D-Glucosamine 1-phosphate. alpha-D-Glucosamine 1-phosphate <=> D-Glucosamine 6-phosphate (R02060, EC 5.4.2.10). Catalysed by phosphoglucosamine mutase: B1H19_18380.
Step 3: alpha-D-Glucosamine 1-phosphate => N-Acetyl-alpha-D-glucosamine 1-phosphate. Acetyl-CoA + alpha-D-Glucosamine 1-phosphate <=> CoA + N-Acetyl-alpha-D-glucosamine 1-phosphate (R05332, EC 2.3.1.157). Catalysed by bifunctional UDP-N-acetylglucosamine pyrophosphorylase / glucosamine-1-phosphate N-acetyltransferase: B1H19_17240.
Step 4: N-Acetyl-alpha-D-glucosamine 1-phosphate => UDP-N-acetyl-alpha-D-glucosamine. UTP + N-Acetyl-alpha-D-glucosamine 1-phosphate <=> Diphosphate + UDP-N-acetyl-alpha-D-glucosamine (R00416, EC 2.7.7.23). Catalysed by bifunctional UDP-N-acetylglucosamine pyrophosphorylase / glucosamine-1-phosphate N-acetyltransferase: B1H19_17240.
Step 5: UDP-N-acetyl-alpha-D-glucosamine => UDP-N-acetyl-3-(1-carboxyvinyl)-D-glucosamine. Phosphoenolpyruvate + UDP-N-acetyl-alpha-D-glucosamine <=> UDP-N-acetyl-3-(1-carboxyvinyl)-D-glucosamine + Orthophosphate (R00660, EC 2.5.1.7). Catalysed by UDP-N-acetylglucosamine 1-carboxyvinyltransferase: B1H19_16330, B1H19_30415.
Step 6: UDP-N-acetyl-3-(1-carboxyvinyl)-D-glucosamine => UDP-N-acetylmuramate. UDP-N-acetylmuramate + NAD+ <=> UDP-N-acetyl-3-(1-carboxyvinyl)-D-glucosamine + NADH + H+ (R03191, EC 1.3.1.98). Catalysed by UDP-N-acetylmuramate dehydrogenase: B1H19_18665. Alternatively: UDP-N-acetylmuramate + NADP+ <=> UDP-N-acetyl-3-(1-carboxyvinyl)-D-glucosamine + NADPH + H+ (R03192, EC 1.3.1.98). Catalysed by UDP-N-acetylmuramate dehydrogenase: B1H19_18665.

[Reaction sequence 2]
Step 1: D-Fructose 6-phosphate <=> D-Mannose 6-phosphate. D-Mannose 6-phosphate <=> D-Fructose 6-phosphate (R00772, EC 5.3.1.8). Catalysed by mannose-6-phosphate isomerase: B1H19_16685.
Step 2: D-Mannose 6-phosphate <=> D-Mannose 1-phosphate (R01818, EC 5.4.2.8). Catalysed by phosphomannomutase: B1H19_16700, B1H19_25740; mannose-1-phosphate guanylyltransferase / phosphomannomutase: B1H19_07690.
Step 3: D-Mannose 1-phosphate => GDP-mannose. GTP + D-Mannose 1-phosphate <=> Diphosphate + GDP-mannose (R00885, EC 2.7.7.13). Catalysed by mannose-1-phosphate guanylyltransferase: B1H19_16755; mannose-1-phosphate guanylyltransferase / phosphomannomutase: B1H19_07690.
Step 4: GDP-mannose => GDP-4-dehydro-6-deoxy-D-mannose. GDP-mannose <=> GDP-4-dehydro-6-deoxy-D-mannose + H2O (R00888, EC 4.2.1.47). Catalysed by GDPmannose 4,6-dehydratase: B1H19_05025.
Step 5: GDP-4-dehydro-6-deoxy-D-mannose => GDP-4-amino-4,6-dideoxy-alpha-D-mannose. GDP-4-amino-4,6-dideoxy-alpha-D-mannose + 2-Oxoglutarate <=> GDP-4-dehydro-6-deoxy-D-mannose + L-Glutamate (R10460, EC 2.6.1.102). Catalysed by perosamine synthetase: B1H19_05045.

[Reaction sequence 3]
Step 1: D-Glucose 1-phosphate => dTDP-glucose. dTTP + D-Glucose 1-phosphate <=> Diphosphate + dTDP-glucose (R02328, EC 2.7.7.24). Catalysed by glucose-1-phosphate thymidylyltransferase: B1H19_02840.
Step 2: dTDP-glucose => dTDP-4-oxo-6-deoxy-D-glucose. dTDP-glucose <=> dTDP-4-oxo-6-deoxy-D-glucose + H2O (R06513, EC 4.2.1.46). Catalysed by dTDP-glucose 4,6-dehydratase: B1H19_02845.
Step 3: dTDP-4-oxo-6-deoxy-D-glucose <=> dTDP-4-dehydro-beta-L-rhamnose (R06514, EC 5.1.3.13). Catalysed by dTDP-4-dehydrorhamnose 3,5-epimerase: B1H19_02855, B1H19_04565.
Step 4: dTDP-4-dehydro-beta-L-rhamnose => dTDP-L-rhamnose. dTDP-L-rhamnose + NADP+ <=> dTDP-4-dehydro-beta-L-rhamnose + NADPH + H+ (R02777, EC 1.1.1.133). Catalysed by dTDP-4-dehydrorhamnose reductase: B1H19_02850.

[Reaction sequence 4]
Step 1: alpha-D-Galactose => alpha-D-Galactose 1-phosphate. ATP + alpha-D-Galactose <=> ADP + alpha-D-Galactose 1-phosphate (R01092, EC 2.7.1.6). Catalysed by galactokinase: B1H19_17305.
Step 2: alpha-D-Galactose 1-phosphate => UDP-alpha-D-galactose. UDP-glucose + alpha-D-Galactose 1-phosphate <=> D-Glucose 1-phosphate + UDP-alpha-D-galactose (R00955, EC 2.7.7.12). Catalysed by UDPglucose--hexose-1-phosphate uridylyltransferase: B1H19_17315.

[Reaction sequence 5 (genes listed for only part of it)]
Step 1: alpha-D-Glucose => alpha-D-Glucose 6-phosphate. ATP + alpha-D-Glucose <=> ADP + alpha-D-Glucose 6-phosphate (R01786, EC 2.7.1.2). Catalysed by glucokinase: B1H19_08640, B1H19_12555, B1H19_24440, B1H19_32075. Alternatively: Polyphosphate + alpha-D-Glucose <=> Polyphosphate + alpha-D-Glucose 6-phosphate (R02189, EC 2.7.1.63). Catalysed by polyphosphate glucokinase: B1H19_26285.
Step 2: alpha-D-Glucose 6-phosphate => D-Glucose 1-phosphate. Reaction R00959. No gene is listed for this step.
Step 3: D-Glucose 1-phosphate => UDP-glucose. UTP + D-Glucose 1-phosphate <=> Diphosphate + UDP-glucose (R00289, EC 2.7.7.9). Catalysed by UTP--glucose-1-phosphate uridylyltransferase: B1H19_17590.

[Further reactions]
- N-Acetyl-D-mannosamine 6-phosphate => N-Acetylneuraminate 9-phosphate. N-Acetylneuraminate 9-phosphate + Orthophosphate <=> N-Acetyl-D-mannosamine 6-phosphate + Phosphoenolpyruvate + H2O (R04435, EC 2.5.1.56). Catalysed by N-acetylneuraminate synthase: B1H19_25585.
- D-Glucose 1-phosphate => CDP-glucose. CTP + D-Glucose 1-phosphate <=> Diphosphate + CDP-glucose (R00956, EC 2.7.7.33). Catalysed by glucose-1-phosphate cytidylyltransferase: B1H19_04530.
- UDP-N-acetyl-alpha-D-glucosamine => UDP-N-acetyl-2-amino-2-deoxy-D-glucuronate. UDP-N-acetyl-alpha-D-glucosamine + 2 NAD+ + H2O <=> UDP-N-acetyl-2-amino-2-deoxy-D-glucuronate + 2 NADH + 2 H+ (R00421, EC 1.1.1.136). Catalysed by UDP-N-acetyl-D-glucosamine dehydrogenase: B1H19_18225, B1H19_30750.
- 1,6-Anhydro-N-acetyl-beta-muramate => N-Acetylmuramic acid 6-phosphate. ATP + 1,6-Anhydro-N-acetyl-beta-muramate + H2O <=> ADP + N-Acetylmuramic acid 6-phosphate (R12755, EC 2.7.1.170). Catalysed by anhydro-N-acetylmuramic acid kinase: B1H19_00525.
- N-Acetyl-D-mannosamine => N-Acetylneuraminate. N-Acetylneuraminate + Orthophosphate <=> N-Acetyl-D-mannosamine + Phosphoenolpyruvate + H2O (R01804, EC 2.5.1.56). Catalysed by N-acetylneuraminate synthase: B1H19_25585.
- UDP-glucose => UDP-glucuronate. UDP-glucose + H2O + 2 NAD+ <=> UDP-glucuronate + 2 NADH + 2 H+ (R00286, EC 1.1.1.22). Catalysed by UDPglucose 6-dehydrogenase: B1H19_16885, B1H19_28705.
- UDP-glucose <=> UDP-alpha-D-galactose (R00291, EC 5.1.3.2). Catalysed by UDP-glucose 4-epimerase: B1H19_16485, B1H19_17310, B1H19_19715.
- GDP-mannose => GDP-D-mannuronate. GDP-mannose + H2O + 2 NAD+ <=> GDP-D-mannuronate + 2 NADH + 2 H+ (R00880, EC 1.1.1.132). Catalysed by GDP-mannose 6-dehydrogenase: B1H19_04475.
- alpha-D-Glucose 6-phosphate <=> D-Fructose 6-phosphate (R13199, EC 5.3.1.9). Catalysed by glucose-6-phosphate isomerase: B1H19_11635.
- D-Fructose => D-Fructose 6-phosphate. ATP + D-Fructose <=> ADP + D-Fructose 6-phosphate (R00760, EC 2.7.1.4). Catalysed by fructokinase: B1H19_00700, B1H19_11710.

Name of this pathway: Biosynthesis of nucleotide sugars - Streptomyces gilvosporeus
KEGG pathway sgv01250
Class: Pathway map

[Modules complete in this genome]
- UDP-Gal biosynthesis, Gal => UDP-Gal (M00554)
- dTDP-L-Rha biosynthesis, Glc-1P => dTDP-L-Rha (M00793)
- UDP-GlcNAc biosynthesis, prokaryotes, Fru-6P => UDP-GlcNAc (M00909)
- UDP-MurNAc biosynthesis, Fru-6P => UDP-MurNAc (M00995)
- GDP-D-Rha4N biosynthesis, Fru-6P => GDP-D-Rha4N (M01006)
- GDP-Man biosynthesis, Fru-6P => GDP-Man (M01000)
